One subsystem of Caccovivens_sp944383685_corn_gapFilled_adapted (ParkinsonLab/Chicken_microbiome), a genome-scale metabolic model of an organism or community that the file does not name: 11 reactions and 1 gene.

reaction | equation | compartment | EC | gene rule | PMID
Adenosine:phosphate alpha-D-ribosyltransferase | Phosphate + Adenosine <-> Adenine + Ribose 1-phosphate | cytosol | 2.4.2.1 | k141_104_3260_3916 | -
Deoxyadenosine:orthophosphate ribosyltransferase | Phosphate + Deoxyadenosine <-> Adenine + deoxyribose-1-phosphate | cytosol | 2.4.2.1 | k141_104_3260_3916 | -
Deoxyguanosine:orthophosphate ribosyltransferase | Phosphate + Deoxyguanosine <-> Guanine + deoxyribose-1-phosphate | cytosol | 2.4.2.1 | k141_104_3260_3916 | -
guanosine:phosphate alpha-D-ribosyltransferase | Phosphate + Guanosine <-> Ribose 1-phosphate + Guanine | cytosol | 2.4.2.1 | k141_104_3260_3916 | -
inosine:phosphate alpha-D-ribosyltransferase | Phosphate + Inosine <-> Ribose 1-phosphate + HYXN | cytosol | 2.4.2.1 | k141_104_3260_3916 | -
Deoxyinosine:orthophosphate ribosyltransferase | Phosphate + Deoxyinosine <-> HYXN + deoxyribose-1-phosphate | cytosol | 2.4.2.1 | k141_104_3260_3916 | -
deoxyuridine:orthophosphate 2-deoxy-D-ribosyltransferase | Phosphate + Deoxyuridine <-> Uracil + deoxyribose-1-phosphate | cytosol | 2.4.2.1 | k141_104_3260_3916 | -
purine-nucleoside:phosphate ribosyltransferase | Phosphate + Nebularine <-> Ribose 1-phosphate + Purine | cytosol | 2.4.2.1 | k141_104_3260_3916 | -
N-Ribosylnicotinamide:orthophosphate ribosyltransferase | Phosphate + N-Ribosylnicotinamide -> H+ + Ribose 1-phosphate + Nicotinamide | cytosol | 2.4.2.1 | k141_104_3260_3916 | -
Nicotinate D-ribonucleoside:orthophosphate ribosyltransferase | Phosphate + Nicotinate D-ribonucleoside -> H+ + Ribose 1-phosphate + Niacin | cytosol | 2.4.2.1 | k141_104_3260_3916 | -
Xanthosine:orthophosphate ribosyltransferase | Phosphate + Xanthosine -> Ribose 1-phosphate + XAN | cytosol | 2.4.2.1 | k141_104_3260_3916 | -

Subsystem: purine deoxyribonucleosides degradation I